Organism: Mus musculus
Category: Metabolic

Summary
A triglyceride (TG, triacylglycerol, TAG, or triacylglyceride) is an ester derived from glycerol and three fatty acids. Triglycerides are the main constituents of body fat in humans and other animals, as well as vegetable fat. They are also present in the blood to enable the bidirectional transference of adipose fat and blood glucose from the liver, and are a major component of human skin oils (Wikipedia). De novo biosynthesis of triglycerides is also known as the phosphatidic acid pathway, and it is mainly associated with the liver and adipose tissue. All membrane-localized enzymes are coloured dark green in the image. First, dihydroxyacetone phosphate (or glycerone phosphate) from glycolysis is used by the cytosolic enzyme glycerol-3-phosphate dehydrogenase [NAD(+)] to synthesize sn-glycerol 3-phosphate. Second, the mitochondrial outer membrane enzyme glycerol-3-phosphate acyltransferase esterifies an acyl-group to the sn-1 position of sn-glycerol 3-phosphate to form 1-acyl-sn-glycerol 3-phosphate (lysophosphatidic acid or LPA). The next three steps are localized to the endoplasmic reticulum membrane. The enzyme 1-acyl-sn-glycerol-3-phosphate acyltransferase converts LPA into phosphatidic acid (1,2-diacyl-sn-glycerol 3-phosphate) by esterifying an acyl-group to the sn-2 position of the glycerol backbone. Next, magnesium-dependent phosphatidate phosphatase catalyzes the conversion of phosphatidic acid into diacylglycerol. Last, the enzyme diacylglycerol O-acyltransferase synthesizes triacylglycerol from diacylglycerol and a fatty acyl-CoA.

Steps
1. NADH + Dihydroxyacetone phosphate + Hydrogen Ion => NAD + Glycerol 3-phosphate; catalysed by Glycerol-3-phosphate dehydrogenase [NAD(+)], cytoplasmic (Gpd1)
2. Anteisopentacosanoyl-CoA + Glycerol 3-phosphate => Coenzyme A + LPA(a-25:0/0:0); catalysed by Glycerol-3-phosphate acyltransferase 1, mitochondrial (Gpam)
3. Transport: LPA(a-25:0/0:0) [Mitochondrial Outer Membrane] => LPA(a-25:0/0:0) [Endoplasmic Reticulum Membrane]
4. LPA(a-25:0/0:0) + Isoheptadecanoyl-CoA => Coenzyme A + PA(a-25:0/i-17:0); catalysed by 1-acyl-sn-glycerol-3-phosphate acyltransferase beta (Agpat2)
5. Water + PA(a-25:0/i-17:0) => Phosphate + DG(a-25:0/i-17:0/0:0); catalysed by Phosphatidate phosphatase LPIN1 (Lpin1)
6. Isooctadecanoyl-CoA + DG(a-25:0/i-17:0/0:0) => Coenzyme A + TG(a-25:0/i-17:0/i-18:0); catalysed by Diacylglycerol O-acyltransferase 1 (Dgat1)

Linked pathways
Glycolysis via Dihydroxyacetone phosphate

Proteins
Diacylglycerol O-acyltransferase 1 (Dgat1, Q9Z2A7); Glycerol-3-phosphate acyltransferase 1, mitochondrial (Gpam, Q61586); Phosphatidate phosphatase LPIN1 (Lpin1, Q91ZP3); 1-acyl-sn-glycerol-3-phosphate acyltransferase beta (Agpat2, Q8K3K7); Glycerol-3-phosphate dehydrogenase [NAD(+)], cytoplasmic (Gpd1, P13707)

Metabolites
Anteisopentacosanoyl-CoA; Coenzyme A; DG(a-25:0/i-17:0/0:0); Dihydroxyacetone phosphate; Glycerol 3-phosphate; Hydrogen Ion; Isoheptadecanoyl-CoA; Isooctadecanoyl-CoA; LPA(a-25:0/0:0); NAD; NADH; PA(a-25:0/i-17:0); Phosphate; TG(a-25:0/i-17:0/i-18:0); Water

Pathway: De Novo Triacylglycerol Biosynthesis TG(a-25:0/i-17:0/i-18:0) (SMP0103605, PW104645)